Organism: Bos taurus
Category: Metabolic

Description:
A triglyceride (TG, triacylglycerol, TAG, or triacylglyceride) is an ester derived from glycerol and three fatty acids. Triglycerides are the main constituents of body fat in humans and other animals, as well as vegetable fat. They are also present in the blood to enable the bidirectional transference of adipose fat and blood glucose from the liver, and are a major component of human skin oils (Wikipedia). De novo biosynthesis of triglycerides is also known as the phosphatidic acid pathway, and it is mainly associated with the liver and adipose tissue. All membrane-localized enzymes are coloured dark green in the image. First, dihydroxyacetone phosphate (or glycerone phosphate) from glycolysis is used by the cytosolic enzyme glycerol-3-phosphate dehydrogenase [NAD(+)] to synthesize sn-glycerol 3-phosphate. Second, the mitochondrial outer membrane enzyme glycerol-3-phosphate acyltransferase esterifies an acyl-group to the sn-1 position of sn-glycerol 3-phosphate to form 1-acyl-sn-glycerol 3-phosphate (lysophosphatidic acid or LPA). The next three steps are localized to the endoplasmic reticulum membrane. The enzyme 1-acyl-sn-glycerol-3-phosphate acyltransferase converts LPA into phosphatidic acid (1,2-diacyl-sn-glycerol 3-phosphate) by esterifying an acyl-group to the sn-2 position of the glycerol backbone. Next, magnesium-dependent phosphatidate phosphatase catalyzes the conversion of phosphatidic acid into diacylglycerol. Last, the enzyme diacylglycerol O-acyltransferase synthesizes triacylglycerol from diacylglycerol and a fatty acyl-CoA.

Reactions:
1. NADH + Dihydroxyacetone phosphate + Hydrogen Ion => NAD + Glycerol 3-phosphate; catalyst: Glycerol-3-phosphate dehydrogenase [NAD(+)], cytoplasmic (GPD1)
2. Palmitoleyl-CoA + Glycerol 3-phosphate => Coenzyme A + LPA(16:1(9Z)/0:0); catalyst: Dihydroxyacetone phosphate acyltransferase (GNPAT)
3. Transport: LPA(16:1(9Z)/0:0) [Mitochondrial Outer Membrane] => LPA(16:1(9Z)/0:0) [Endoplasmic Reticulum Membrane]
4. Linoleoyl-CoA + LPA(16:1(9Z)/0:0) => Coenzyme A + PA(16:1(9Z)/18:2(9Z,12Z)); catalyst: 1-acyl-sn-glycerol-3-phosphate acyltransferase alpha (AGPAT1)
5. PA(16:1(9Z)/18:2(9Z,12Z)) + Water => DG(16:1(9Z)/18:2(9Z,12Z)/0:0) + Phosphate; catalyst: Lipin 1 (LPIN1)
6. Tetracosanoyl-CoA + DG(16:1(9Z)/18:2(9Z,12Z)/0:0) => TG(16:1(9Z)/18:2(9Z,12Z)/24:0) + Coenzyme A; catalyst: Diacylglycerol O-acyltransferase 1 (DGAT1)

Linked pathways:
Glycolysis via Dihydroxyacetone phosphate

Proteins:
Glycerol-3-phosphate dehydrogenase [NAD(+)], cytoplasmic (GPD1, Q5EA88); Dihydroxyacetone phosphate acyltransferase (GNPAT, A4IF87); Lipin 1 (LPIN1, E1BPE8); Diacylglycerol O-acyltransferase 1 (DGAT1, Q8MK44); 1-acyl-sn-glycerol-3-phosphate acyltransferase alpha (AGPAT1, Q95JH2)

Metabolites:
Coenzyme A; DG(16:1(9Z)/18:2(9Z,12Z)/0:0); Dihydroxyacetone phosphate; Glycerol 3-phosphate; Hydrogen Ion; LPA(16:1(9Z)/0:0); Linoleoyl-CoA; NAD; NADH; PA(16:1(9Z)/18:2(9Z,12Z)); Palmitoleyl-CoA; Phosphate; TG(16:1(9Z)/18:2(9Z,12Z)/24:0); Tetracosanoyl-CoA; Water

Pathway: De Novo Triacylglycerol Biosynthesis TG(16:1(9Z)/18:2(9Z,12Z)/24:0) (SMP0074335, PW075351)